One subsystem of KBase model GCF_001308145.2, a genome-scale metabolic model of Weissella cibaria: 64 reactions and 61 genes.
The model file names no subsystems; reactions are grouped by the subsystem or pathway that their identifiers have in BiGG, VMH, KEGG or MetaCyc, so a group may be only a fragment of its pathway.

1. L-methionine R-oxide transport via ABC system
   H2O [cytosol] + ATP [cytosol] + L-methionine R-oxide [extracellular space] → ADP [cytosol] + Phosphate [cytosol] + H+ [cytosol] + L-methionine R-oxide [cytosol]
   Genes: AO080_RS07270 and AO080_RS11185 and AO080_RS07265 and AO080_RS07880 and AO080_RS03930 and AO080_RS03850 and AO080_RS03840

2. Lead (Pb+2) ABC transporter
   H2O [cytosol] + ATP [cytosol] + Pb [cytosol] → ADP [cytosol] + Phosphate [cytosol] + H+ [cytosol] + Pb [extracellular space]
   Genes: AO080_RS11445 and AO080_RS11315

3. glycine transport in/out via proton symport, EC 2.A.3.1.-
   Glycine [extracellular space] + H+ [extracellular space] ⇌ Glycine [cytosol] + H+ [cytosol]
   Genes: AO080_RS02000 and AO080_RS10095 and AO080_RS02500

4. oligopeptide-transporting ATPase, EC 3.6.3.23, 3.A.1.5.-
   H2O [cytosol] + ATP [cytosol] + L-alanylglycine [extracellular space] → ADP [cytosol] + Phosphate [cytosol] + H+ [cytosol] + L-alanylglycine [cytosol]
   Genes: (AO080_RS00460 and AO080_RS01280 and AO080_RS10700) or (AO080_RS01270 and AO080_RS00470) or (AO080_RS10705 and AO080_RS00465 and AO080_RS01285) or (AO080_RS00480 and AO080_RS00125 and AO080_RS10720 and AO080_RS02630 and AO080_RS04640 and AO080_RS01265)

5. Dipeptide transport via ABC system (ala-thr), EC 3.A.1.5.-
   H2O [cytosol] + ATP [cytosol] + ala-L-Thr-L [extracellular space] → ADP [cytosol] + Phosphate [cytosol] + H+ [cytosol] + ala-L-Thr-L [cytosol]
   Genes: (AO080_RS00460 and AO080_RS01280 and AO080_RS10700) or (AO080_RS01270 and AO080_RS00470) or (AO080_RS10705 and AO080_RS00465 and AO080_RS01285) or (AO080_RS00480 and AO080_RS00125 and AO080_RS10720 and AO080_RS02630 and AO080_RS04640 and AO080_RS01265)

6. phosphate ABC transporter permease protein
   PPi [cytosol] + H+ [cytosol] → PPi [extracellular space] + H+ [extracellular space]
   Genes: AO080_RS08400

7. Dipeptide transport via ABC system (ala-glu), EC 3.A.1.5.-
   H2O [cytosol] + ATP [cytosol] + ala-L-glu-L [extracellular space] → ADP [cytosol] + Phosphate [cytosol] + H+ [cytosol] + ala-L-glu-L [cytosol]
   Genes: (AO080_RS00460 and AO080_RS01280 and AO080_RS10700) or (AO080_RS01270 and AO080_RS00470) or (AO080_RS10705 and AO080_RS00465 and AO080_RS01285) or (AO080_RS00480 and AO080_RS00125 and AO080_RS10720 and AO080_RS02630 and AO080_RS04640 and AO080_RS01265)

8. salicin transport via PEP:Pyr PTS
   Phosphoenolpyruvate [cytosol] + Salicin [extracellular space] ⇌ Pyruvate [cytosol] + Salicin-6P [cytosol]
   Genes: AO080_RS05485 and AO080_RS10570 and AO080_RS11480

9. oligopeptide-transporting ATPase, EC 3.6.3.23, 3.A.1.5.-
   H2O [cytosol] + ATP [cytosol] + Cys-Gly [extracellular space] → ADP [cytosol] + Phosphate [cytosol] + H+ [cytosol] + Cys-Gly [cytosol]
   Genes: (AO080_RS00460 and AO080_RS01280 and AO080_RS10700) or (AO080_RS01270 and AO080_RS00470) or (AO080_RS10705 and AO080_RS00465 and AO080_RS01285) or (AO080_RS00480 and AO080_RS00125 and AO080_RS10720 and AO080_RS02630 and AO080_RS04640 and AO080_RS01265)

10. Ammonia transport via diffusion
   NH3 [extracellular space] ⇌ NH3 [cytosol]
   Genes: AO080_RS08835

11. hexanesulfonate transport via ABC system
   H2O [cytosol] + ATP [cytosol] + hexanesulfonate [extracellular space] → ADP [cytosol] + Phosphate [cytosol] + H+ [cytosol] + hexanesulfonate [cytosol]
   Genes: AO080_RS11130 and AO080_RS11135 and AO080_RS11125

12. oligopeptide-transporting ATPase, EC 3.6.3.23, 3.A.1.5.-
   H2O [cytosol] + ATP [cytosol] + Gly-Met [extracellular space] → ADP [cytosol] + Phosphate [cytosol] + H+ [cytosol] + Gly-Met [cytosol]
   Genes: (AO080_RS00460 and AO080_RS01280 and AO080_RS10700) or (AO080_RS01270 and AO080_RS00470) or (AO080_RS10705 and AO080_RS00465 and AO080_RS01285) or (AO080_RS00480 and AO080_RS00125 and AO080_RS10720 and AO080_RS02630 and AO080_RS04640 and AO080_RS01265)

13. cytochrome oxidase bo3 (ubiquinol-8: 2.5 protons)
   0.5 O2 [cytosol] + 2.5 H+ [cytosol] + Ubiquinol-8 [cytosol] → H2O [cytosol] + 2.5 H+ [extracellular space] + Ubiquinone-8 [cytosol]
   Genes: (AO080_RS05345 and AO080_RS05350) or (AO080_RS05355 and AO080_RS05360)

14. oligopeptide-transporting ATPase, EC 3.6.3.23, 3.A.1.5.-
   H2O [cytosol] + ATP [cytosol] + ala-L-asp-L [extracellular space] → ADP [cytosol] + Phosphate [cytosol] + H+ [cytosol] + ala-L-asp-L [cytosol]
   Genes: (AO080_RS00460 and AO080_RS01280 and AO080_RS10700) or (AO080_RS01270 and AO080_RS00470) or (AO080_RS10705 and AO080_RS00465 and AO080_RS01285) or (AO080_RS00480 and AO080_RS00125 and AO080_RS10720 and AO080_RS02630 and AO080_RS04640 and AO080_RS01265)

15. Gly-Phe ABC transporters, EC 3.A.1.5.-
   H2O [cytosol] + ATP [cytosol] + Gly-Phe [extracellular space] → ADP [cytosol] + Phosphate [cytosol] + H+ [cytosol] + Gly-Phe [cytosol]
   Genes: (AO080_RS00460 and AO080_RS01280 and AO080_RS10700) or (AO080_RS01270 and AO080_RS00470) or (AO080_RS10705 and AO080_RS00465 and AO080_RS01285) or (AO080_RS00480 and AO080_RS00125 and AO080_RS10720 and AO080_RS02630 and AO080_RS04640 and AO080_RS01265)

16. D-serine transport via proton symport, EC 2.A.3.1.-
   H+ [extracellular space] + D-Serine [extracellular space] ⇌ H+ [cytosol] + D-Serine [cytosol]
   Genes: AO080_RS02000 and AO080_RS10095 and AO080_RS02500

17. SERt2, EC 2.A.42.-.-
   L-Serine [extracellular space] + H+ [extracellular space] ⇌ L-Serine [cytosol] + H+ [cytosol]
   Genes: AO080_RS02000 and AO080_RS10095 and AO080_RS02500

18. Butyro-betaine ABC transport
   H2O [cytosol] + ATP [cytosol] + Butyro-betaine [extracellular space] → ADP [cytosol] + Phosphate [cytosol] + H+ [cytosol] + Butyro-betaine [cytosol]
   Genes: AO080_RS07865 and AO080_RS07870

19. Gly-Cys ABC transporters, EC 3.A.1.5.-
   H2O [cytosol] + ATP [cytosol] + Gly-Cys [extracellular space] → ADP [cytosol] + Phosphate [cytosol] + H+ [cytosol] + Gly-Cys [cytosol]
   Genes: (AO080_RS00460 and AO080_RS01280 and AO080_RS10700) or (AO080_RS01270 and AO080_RS00470) or (AO080_RS10705 and AO080_RS00465 and AO080_RS01285) or (AO080_RS00480 and AO080_RS00125 and AO080_RS10720 and AO080_RS02630 and AO080_RS04640 and AO080_RS01265)

20. Xanthine ion-coupled transport, EC 2.A.40.-.-
   H+ [extracellular space] + XAN [extracellular space] ⇌ H+ [cytosol] + XAN [cytosol]
   Genes: AO080_RS01225

21. oligopeptide-transporting ATPase, EC 3.6.3.23, 3.A.1.5.-
   H2O [cytosol] + ATP [cytosol] + Gly-Gln [extracellular space] → ADP [cytosol] + Phosphate [cytosol] + H+ [cytosol] + Gly-Gln [cytosol]
   Genes: (AO080_RS00460 and AO080_RS01280 and AO080_RS10700) or (AO080_RS01270 and AO080_RS00470) or (AO080_RS10705 and AO080_RS00465 and AO080_RS01285) or (AO080_RS00480 and AO080_RS00125 and AO080_RS10720 and AO080_RS02630 and AO080_RS04640 and AO080_RS01265)

22. allantoin transport in via proton symport
   H+ [extracellular space] + Allantoin [extracellular space] ⇌ H+ [cytosol] + Allantoin [cytosol]
   Genes: AO080_RS10835

23. riboflavin transport in via proton symport
   H+ [extracellular space] + Riboflavin [extracellular space] ⇌ H+ [cytosol] + Riboflavin [cytosol]
   Genes: AO080_RS08710

24. D-alanine transport via proton symport, EC 2.A.3.1.-
   H+ [extracellular space] + D-Alanine [extracellular space] ⇌ H+ [cytosol] + D-Alanine [cytosol]
   Genes: (AO080_RS02000 and AO080_RS10095 and AO080_RS02500) or (AO080_RS02000 and AO080_RS10095 and AO080_RS02500)

25. cytosine transport in via proton symport
   H+ [extracellular space] + Cytosine [extracellular space] ⇌ H+ [cytosol] + Cytosine [cytosol]
   Genes: AO080_RS10835

26. Na+/malate symporter
   L-Malate [extracellular space] + Na+ [extracellular space] ⇌ L-Malate [cytosol] + Na+ [cytosol]
   Genes: AO080_RS03900

27. Maltose permease MAL31, EC 2.A.56.-.-
   H+ [extracellular space] + L-Malate [extracellular space] ⇌ H+ [cytosol] + L-Malate [cytosol]
   Genes: AO080_RS03900

28. Thiamine transporter
   H+ [extracellular space] + Thiamin [extracellular space] ⇌ H+ [cytosol] + Thiamin [cytosol]
   Genes: AO080_RS10835

29. monosaccharide-transporting ATPase, EC 3.6.3.17
   H2O [cytosol] + ATP [cytosol] + Thyminose [extracellular space] → ADP [cytosol] + Phosphate [cytosol] + H+ [cytosol] + Thyminose [cytosol]
   Genes: AO080_RS11035

30. Inorganic phosphate transporter, EC 2.A.20.-.-
   Phosphate [cytosol] + H+ [cytosol] → Phosphate [extracellular space] + H+ [extracellular space]
   Genes: AO080_RS08400

31. ZN2t4
   Zn2+ [cytosol] + H+ [extracellular space] + K+ [extracellular space] ⇌ Zn2+ [extracellular space] + H+ [cytosol] + K+ [cytosol]
   Genes: AO080_RS07525

32. Gly-Try ABC transporters, EC 3.A.1.5.-
   H2O [cytosol] + ATP [cytosol] + Gly-Tyr [extracellular space] → ADP [cytosol] + Phosphate [cytosol] + H+ [cytosol] + Gly-Tyr [cytosol]
   Genes: (AO080_RS00460 and AO080_RS01280 and AO080_RS10700) or (AO080_RS01270 and AO080_RS00470) or (AO080_RS10705 and AO080_RS00465 and AO080_RS01285) or (AO080_RS00480 and AO080_RS00125 and AO080_RS10720 and AO080_RS02630 and AO080_RS04640 and AO080_RS01265)

33. Proton sodium antiport
   H+ [cytosol] + Na+ [extracellular space] ⇌ H+ [extracellular space] + Na+ [cytosol]
   Genes: (AO080_RS01825 and AO080_RS10445 and AO080_RS08760) or (AO080_RS01825 and AO080_RS10445 and AO080_RS08760)

34. cobalt transport in/out via permease (no H+)
   Co2+ [cytosol] ⇌ Co2+ [extracellular space]
   Genes: AO080_RS11850

35. arsenobetaine transport in via ABC system
   H2O [cytosol] + ATP [cytosol] + ARSENOBETAINE [extracellular space] → ADP [cytosol] + Phosphate [cytosol] + H+ [cytosol] + ARSENOBETAINE [cytosol]
   Genes: AO080_RS07865 and AO080_RS07870

36. L-methionine S-oxide transport via ABC system
   H2O [cytosol] + ATP [cytosol] + L-Methionine S-oxide [extracellular space] → ADP [cytosol] + Phosphate [cytosol] + H+ [cytosol] + L-Methionine S-oxide [cytosol]
   Genes: AO080_RS07270 and AO080_RS11185 and AO080_RS07265 and AO080_RS07880 and AO080_RS03930 and AO080_RS03850 and AO080_RS03840

37. chlorideion transport out via diffusion
   Cl- [cytosol] ⇌ Cl- [extracellular space]
   Genes: AO080_RS03540

38. Transport of a-ketoglutarate, extracellular, EC 2.A.1.6.-
   2-Oxoglutarate [extracellular space] + H+ [extracellular space] ⇌ 2-Oxoglutarate [cytosol] + H+ [cytosol]
   Genes: AO080_RS03900

39. oligopeptide-transporting ATPase, EC 3.6.3.23, 3.A.1.5.-
   H2O [cytosol] + ATP [cytosol] + Ala-Leu [extracellular space] → ADP [cytosol] + Phosphate [cytosol] + H+ [cytosol] + Ala-Leu [cytosol]
   Genes: (AO080_RS00460 and AO080_RS01280 and AO080_RS10700) or (AO080_RS01270 and AO080_RS00470) or (AO080_RS10705 and AO080_RS00465 and AO080_RS01285) or (AO080_RS00480 and AO080_RS00125 and AO080_RS10720 and AO080_RS02630 and AO080_RS04640 and AO080_RS01265)

40. cadminum transport out via antiport
   H+ [extracellular space] + K+ [extracellular space] + Cd2+ [cytosol] ⇌ H+ [cytosol] + K+ [cytosol] + Cd2+ [extracellular space]
   Genes: AO080_RS07525

41. cysteate transport via ABC system
   H2O [cytosol] + ATP [cytosol] + L-Cysteate [extracellular space] → ADP [cytosol] + Phosphate [cytosol] + H+ [cytosol] + L-Cysteate [cytosol]
   Genes: AO080_RS11130 and AO080_RS11135 and AO080_RS11125

42. oligopeptide-transporting ATPase, EC 3.6.3.23
   H2O [cytosol] + ATP [cytosol] + gly-asp-L [extracellular space] → ADP [cytosol] + Phosphate [cytosol] + H+ [cytosol] + gly-asp-L [cytosol]
   Genes: (AO080_RS00460 and AO080_RS01280 and AO080_RS10700) or (AO080_RS01270 and AO080_RS00470) or (AO080_RS10705 and AO080_RS00465 and AO080_RS01285) or (AO080_RS00480 and AO080_RS00125 and AO080_RS10720 and AO080_RS02630 and AO080_RS04640 and AO080_RS01265)

43. MOPS transport via ABC system
   H2O [cytosol] + ATP [cytosol] + MOPS [extracellular space] → ADP [cytosol] + Phosphate [cytosol] + H+ [cytosol] + MOPS [cytosol]
   Genes: AO080_RS11130 and AO080_RS11135 and AO080_RS11125

44. Hypoxanthine ion-coupled transport
   H+ [extracellular space] + HYXN [extracellular space] ⇌ H+ [cytosol] + HYXN [cytosol]
   Genes: AO080_RS02105 and AO080_RS00180 and AO080_RS05760

45. Dipeptide transport via ABC system (gly-pro-L), EC 3.A.1.5.-
   H2O [cytosol] + ATP [cytosol] + gly-pro-L [extracellular space] → ADP [cytosol] + Phosphate [cytosol] + H+ [cytosol] + gly-pro-L [cytosol]
   Genes: (AO080_RS00460 and AO080_RS01280 and AO080_RS10700) or (AO080_RS01270 and AO080_RS00470) or (AO080_RS10705 and AO080_RS00465 and AO080_RS01285) or (AO080_RS00480 and AO080_RS00125 and AO080_RS10720 and AO080_RS02630 and AO080_RS04640 and AO080_RS01265)

46. D-ribose transport out via ABC system, EC 3.A.1.2.-
   H2O [cytosol] + ATP [cytosol] + D-Ribose [cytosol] → ADP [cytosol] + Phosphate [cytosol] + H+ [cytosol] + D-Ribose [extracellular space]
   Genes: AO080_RS11035

47. Gly-Leu ABC transporters, EC 3.A.1.5.-
   H2O [cytosol] + ATP [cytosol] + Gly-Leu [extracellular space] → ADP [cytosol] + Phosphate [cytosol] + H+ [cytosol] + Gly-Leu [cytosol]
   Genes: (AO080_RS00460 and AO080_RS01280 and AO080_RS10700) or (AO080_RS01270 and AO080_RS00470) or (AO080_RS10705 and AO080_RS00465 and AO080_RS01285) or (AO080_RS00480 and AO080_RS00125 and AO080_RS10720 and AO080_RS02630 and AO080_RS04640 and AO080_RS01265)

48. Biotin ABC transporter
   H2O [cytosol] + ATP [cytosol] + BIOT [extracellular space] → ADP [cytosol] + Phosphate [cytosol] + H+ [cytosol] + BIOT [cytosol]
   Genes: AO080_RS00520

49. ABC-type manganese permease complex, EC 3.6.3.35, 3.A.1.15.-, 7.2.2.c
   H2O [cytosol] + ATP [cytosol] + Mn2+ [extracellular space] → ADP [cytosol] + Phosphate [cytosol] + Mn2+ [cytosol] + H+ [cytosol]
   Genes: AO080_RS04000 and AO080_RS03995 and AO080_RS03990 and AO080_RS09605

50. O2 transport via diffusion
   O2 [extracellular space] ⇌ O2 [cytosol]

51. Dipeptide transport via ABC system (gly-glu)
   H2O [cytosol] + ATP [cytosol] + gly-glu-L [extracellular space] → ADP [cytosol] + Phosphate [cytosol] + H+ [cytosol] + gly-glu-L [cytosol]
   Genes: (AO080_RS00460 and AO080_RS01280 and AO080_RS10700) or (AO080_RS01270 and AO080_RS00470) or (AO080_RS10705 and AO080_RS00465 and AO080_RS01285) or (AO080_RS00480 and AO080_RS00125 and AO080_RS10720 and AO080_RS02630 and AO080_RS04640 and AO080_RS01265)

52. oligopeptide-transporting ATPase, EC 3.6.3.23, 3.A.1.5.-
   H2O [cytosol] + ATP [cytosol] + Ala-Gln [extracellular space] → ADP [cytosol] + Phosphate [cytosol] + H+ [cytosol] + Ala-Gln [cytosol]
   Genes: (AO080_RS00460 and AO080_RS01280 and AO080_RS10700) or (AO080_RS01270 and AO080_RS00470) or (AO080_RS10705 and AO080_RS00465 and AO080_RS01285) or (AO080_RS00480 and AO080_RS00125 and AO080_RS10720 and AO080_RS02630 and AO080_RS04640 and AO080_RS01265)

53. Uracil permease, EC 2.A.40.-.-
   H+ [extracellular space] + Uracil [extracellular space] ⇌ H+ [cytosol] + Uracil [cytosol]
   Genes: AO080_RS10835 or AO080_RS03390

54. Dipeptide transport via ABC system (met-ala), EC 3.A.1.5.-
   H2O [cytosol] + ATP [cytosol] + met-L-ala-L [extracellular space] → ADP [cytosol] + Phosphate [cytosol] + H+ [cytosol] + met-L-ala-L [cytosol]
   Genes: (AO080_RS00460 and AO080_RS01280 and AO080_RS10700) or (AO080_RS01270 and AO080_RS00470) or (AO080_RS10705 and AO080_RS00465 and AO080_RS01285) or (AO080_RS00480 and AO080_RS00125 and AO080_RS10720 and AO080_RS02630 and AO080_RS04640 and AO080_RS01265)

55. Dipeptide transport via ABC system (gly-asn), EC 3.A.1.5.-
   H2O [cytosol] + ATP [cytosol] + gly-asn-L [extracellular space] → ADP [cytosol] + Phosphate [cytosol] + H+ [cytosol] + gly-asn-L [cytosol]
   Genes: (AO080_RS00460 and AO080_RS01280 and AO080_RS10700) or (AO080_RS01270 and AO080_RS00470) or (AO080_RS10705 and AO080_RS00465 and AO080_RS01285) or (AO080_RS00480 and AO080_RS00125 and AO080_RS10720 and AO080_RS02630 and AO080_RS04640 and AO080_RS01265)

56. oligopeptide-transporting ATPase, EC 3.6.3.23, 3.A.1.5.-
   H2O [cytosol] + ATP [cytosol] + Ala-His [extracellular space] → ADP [cytosol] + Phosphate [cytosol] + H+ [cytosol] + Ala-His [cytosol]
   Genes: (AO080_RS00460 and AO080_RS01280 and AO080_RS10700) or (AO080_RS01270 and AO080_RS00470) or (AO080_RS10705 and AO080_RS00465 and AO080_RS01285) or (AO080_RS00480 and AO080_RS00125 and AO080_RS10720 and AO080_RS02630 and AO080_RS04640 and AO080_RS01265)

57. Myo-inositol transporter 1
   H+ [extracellular space] + L-Inositol [extracellular space] ⇌ H+ [cytosol] + L-Inositol [cytosol]
   Genes: AO080_RS11880

58. CO2 transporter via diffusion
   CO2 [extracellular space] ⇌ CO2 [cytosol]

59. sulfate transport in via proton symport, EC 2.A.53.-.-
   Sulfate [extracellular space] + H+ [extracellular space] → Sulfate [cytosol] + H+ [cytosol]

60. transport of 4-hydroxybenzyl alcohol [extraorganism-cytosol](passive)
   4-Hydroxy-benzylalcohol [cytosol] → 4-Hydroxy-benzylalcohol [extracellular space]

61. Copper transport via ABC system
   H2O [cytosol] + ATP [cytosol] + Cu2+ [extracellular space] → ADP [cytosol] + Phosphate [cytosol] + Cu2+ [cytosol] + H+ [cytosol]
   Genes: AO080_RS11445 and AO080_RS11315

62. Copper-transporting ATPase, EC 3.6.3.-, 3.6.3.4, 3.A.3.-.-
   H2O [cytosol] + ATP [cytosol] + Cu2+ [cytosol] → ADP [cytosol] + Phosphate [cytosol] + Cu2+ [extracellular space] + H+ [cytosol]
   Genes: AO080_RS11445 and AO080_RS11315

63. Mg2+-importing ATPase, EC 3.6.3.2, 7.2.2.m
   H2O [cytosol] + ATP [cytosol] + Mg [extracellular space] → ADP [cytosol] + Phosphate [cytosol] + H+ [cytosol] + Mg [cytosol]

64. magnesium transport in/out via permease (no H+), EC 1.A.35.-.-
   Mg [cytosol] ⇌ Mg [extracellular space]
   Genes: AO080_RS11850

Genes: AO080_RS07270, AO080_RS11185, AO080_RS07265, AO080_RS07880, AO080_RS03930, AO080_RS03850, AO080_RS03840, AO080_RS11445, AO080_RS11315, AO080_RS02000, AO080_RS10095, AO080_RS02500, AO080_RS00460, AO080_RS01280, AO080_RS10700, AO080_RS01270, AO080_RS00470, AO080_RS10705, AO080_RS00465, AO080_RS01285, AO080_RS00480, AO080_RS00125, AO080_RS10720, AO080_RS02630, AO080_RS04640, AO080_RS01265, AO080_RS08400, AO080_RS05485, AO080_RS10570, AO080_RS11480, AO080_RS08835, AO080_RS11130, AO080_RS11135, AO080_RS11125, AO080_RS05345, AO080_RS05350, AO080_RS05355, AO080_RS05360, AO080_RS07865, AO080_RS07870, AO080_RS01225, AO080_RS10835, AO080_RS08710, AO080_RS03900, AO080_RS11035, AO080_RS07525, AO080_RS01825, AO080_RS10445, AO080_RS08760, AO080_RS11850, AO080_RS03540, AO080_RS02105, AO080_RS00180, AO080_RS05760, AO080_RS00520, AO080_RS04000, AO080_RS03995, AO080_RS03990, AO080_RS09605, AO080_RS03390, AO080_RS11880

Subsystem: Transport